Histidine metabolism in Escherichia coli KTE132
Subsystem of AGORA2 Escherichia coli KTE132, a genome-scale metabolic model of Escherichia coli KTE132, version 2.01. It holds 16 reactions and 16 genes.

1. ATP phosphoribosyltransferase, EC 2.4.2.17
   ATP + 5-Phospho-alpha-D-ribose 1-diphosphate => Diphosphate + 1-(5-Phosphoribosyl)-ATP  (cytosol)
   Genes: 1182716.3.2878_1.peg

2. phosphoribosyl-ATP pyrophosphatase, EC 3.6.1.31
   H2O + 1-(5-Phosphoribosyl)-ATP => H+ + Diphosphate + 1-(5-Phosphoribosyl)-AMP  (cytosol)
   Genes: 1182716.3.2885_5_4.peg

3. phosphoribosyl-AMP cyclohydrolase, EC 3.5.4.19
   H2O + 1-(5-Phosphoribosyl)-AMP => 1-(5-Phosphoribosyl)-5-[(5-phosphoribosylamino)methylideneamino]imidazole-4-carboxamide  (cytosol)
   Genes: 1182716.3.2885_5_4.peg

4. 1-(5-phosphoribosyl)-5-[(5-phosphoribosylamino)methylideneamino)imidazole-4-carboxamide isomerase, EC 5.3.1.16
   1-(5-Phosphoribosyl)-5-[(5-phosphoribosylamino)methylideneamino]imidazole-4-carboxamide <=> 5-[(5-phospho-1-deoxyribulos-1-ylamino)methylideneamino]-1-(5-phosphoribosyl)imidazole-4-carboxamide  (cytosol)
   Genes: 1182716.3.2883_6.peg

5. Imidazole-glycerol-3-phosphate synthase, EC 2.4.2.-
   L-glutamine + 5-[(5-phospho-1-deoxyribulos-1-ylamino)methylideneamino]-1-(5-phosphoribosyl)imidazole-4-carboxamide => 5-Amino-1-(5-Phospho-D-ribosyl)imidazole-4-carboxamide + D-erythro-1-(Imidazol-4-yl)glycerol 3-phosphate + L-glutamate + H+  (cytosol)
   Genes: 1182716.3.2882_7.peg

6. imidazoleglycerol-phosphate dehydratase, EC 4.2.1.19
   D-erythro-1-(Imidazol-4-yl)glycerol 3-phosphate => H2O + 3-(Imidazol-4-yl)-2-oxopropyl phosphate  (cytosol)
   Genes: 1182716.3.2881_11_8.peg

7. Histidinol-phosphate aminotransferase (EC 2.6.1.9)
   2-Oxoglutarate + L-Histidinol phosphate <=> L-glutamate + 3-(Imidazol-4-yl)-2-oxopropyl phosphate  (cytosol)
   Genes: 1182716.3.2880_9.peg

8. formimidoylglutamase, EC 3.5.3.8
   N-Formimidoyl-L-glutamate + H2O + H+ => Formamide + L-glutamate  (cytosol)
   Genes: A1YI_RS23800

9. histidinol-phosphatase, EC 3.1.3.15
   H2O + L-Histidinol phosphate => L-Histidinol + phosphate  (cytosol)
   Genes: 1182716.3.2881_11_8.peg

10. histidinol dehydrogenase, EC 1.1.1.23
   H2O + L-Histidinol + 2 NAD+ => 3 H+ + L-histidine + 2 NADH  (cytosol)
   Genes: 1182716.3.2879_15.peg

11. Histidine Decarboxylase, EC 4.1.1.22, 4.1.1.28
   H+ + L-histidine => CO2 + Histamine  (cytosol)
   Genes: A1YI_RS00105 or WP_001005586.1

12. L-histidinol:NAD+ oxidoreductase
   L-Histidinol + NAD+ <=> H+ + L-Histidinal + NADH  (cytosol)
   Genes: (WP_001300981.1 or A1YI_RS10430) or (WP_001300981.1 or A1YI_RS10430)

13. L-histidinal:NAD+ oxidoreductase
   H2O + L-Histidinal + NAD+ => 2 H+ + L-histidine + NADH  (cytosol)
   Genes: (WP_001300981.1 or A1YI_RS10430) or (WP_001300981.1 or A1YI_RS10430)

14. Imidazole Acetaldeyde Dehydrogenase, EC 1.2.1.3
   H2O + imidazole-4-acetaldehyde + NAD+ => 2 H+ + imidazol-4-ylacetate + NADH  (cytosol)
   Genes: WP_000153502.1 or WP_000183980.1

15. iad[c] amidohydrolase, EC 3.5.1.4
   H2O + Indole-3-acetamide => indole-3-acetate + Ammonium  (cytosol)
   Genes: A1YI_RS20410

16. N-Formyl-L-aspartate amidohydrolase
   H2O + N-Formyl-L-aspartate <=> L-aspartate + Formate  (cytosol)
   Genes: A1YI_RS12190